One subsystem of PP2016-00593DR3_Data3Model_Photoautotrophy (Apolinario8/UC_projeto), a genome-scale metabolic model of an organism or community that the file does not name: 10 reactions and 10 genes.
The model file names no subsystems; reactions are grouped by the subsystem or pathway that their identifiers have in BiGG, VMH, KEGG or MetaCyc, so a group may be only a fragment of its pathway.

reaction | equation | compartment | EC | gene rule | PMID
6-mercaptopurine phosphoribosyltransferase | 6-Mercaptopurine + 5-Phospho-alpha-D-ribose 1-diphosphate => 6-Thioinosine-5'-monophosphate + Diphosphate | cytoplasm | 2.4.2.8 | augustus_masked_Scaffold_311-abinit-gene-0.9 | -
6-thioinosine 5'-monophosphate:NAD oxidoreductase | 6-Thioinosine-5'-monophosphate + H2O + NAD+ => 6-Thioxanthine 5'-monophosphate + H+ + NADH | cytoplasm | 1.1.1.205 | genemark_Scaffold_1744-abinit-gene-0.8 | -
6-thioxanthine 5'-monophosphate:L-glutamine amido-ligase | 6-Thioxanthine 5'-monophosphate + ATP + L-Glutamine + H2O => 6-Thioguanosine monophosphate + AMP + L-Glutamate + 2 H+ + Diphosphate | cytoplasm | 6.3.5.2 | maker_Scaffold_472-augustus-gene-0.38 | -
thioguanine phosphoribosyltransferase | 5-Phospho-alpha-D-ribose 1-diphosphate + Thioguanine => 6-Thioguanosine monophosphate + Diphosphate | cytoplasm | 2.4.2.8 | augustus_masked_Scaffold_311-abinit-gene-0.9 | -
5,6-dihydro-5-fluorouracil amidohydrolase | 5,6-Dihydro-5-fluorouracil + H+ + H2O => alpha-Fluoro-beta-ureidopropionic acid | cytoplasm | 3.5.2.2 | maker_Scaffold_1280-augustus-gene-0.123 | -
alpha-fluoro-beta-ureidopropionic acid amidohydrolase | alpha-Fluoro-beta-ureidopropionic acid + H+ + H2O => alpha-Fluoro-beta-alanine + CO2 + Ammonium | cytoplasm | 3.5.1.6 | (maker_Scaffold_1288-snap-gene-0.24) or (maker_Scaffold_2694-augustus-gene-0.11) | -
5-fluorouracil:NADP oxidoreductase | 5-Fluorouracil + NADPH => 5,6-Dihydro-5-fluorouracil + NADP+ | cytoplasm | 1.3.1.2 | maker_Scaffold_1105-augustus-gene-0.51 | -
5-fluorouracil phosphoribosyltransferase | 5-Fluorouracil + 5-Phospho-alpha-D-ribose 1-diphosphate => 5-Fluorouridine monophosphate + H+ + Diphosphate | cytoplasm | 2.4.2.10 | genemark_Scaffold_756-abinit-gene-0.11 | -
cytochrome P-450 reductase, cytosol | Oxidized flavoprotein (cytochrome P-450) + H+ + NADPH <=> Reduced flavoprotein (cytochrome P-450) + NADP+ | cytoplasm | 1.6.2.4 | genemark_Scaffold_763-abinit-gene-0.11 | -
tegafur monooxygenase | Reduced flavoprotein (cytochrome P-450) + H+ + O2 + Tegafur => 5-Fluorouracil + Oxidized flavoprotein (cytochrome P-450) + H2O + Succinic aldehyde | cytoplasm | - | genemark_Scaffold_2976-abinit-gene-0.2 | -

Genes: maker_Scaffold_1280-augustus-gene-0.123, maker_Scaffold_1105-augustus-gene-0.51, genemark_Scaffold_756-abinit-gene-0.11, augustus_masked_Scaffold_311-abinit-gene-0.9, genemark_Scaffold_1744-abinit-gene-0.8, maker_Scaffold_472-augustus-gene-0.38, maker_Scaffold_1288-snap-gene-0.24, maker_Scaffold_2694-augustus-gene-0.11, genemark_Scaffold_763-abinit-gene-0.11, genemark_Scaffold_2976-abinit-gene-0.2

Subsystem: Drug metabolism - other enzymes